One subsystem of AGORA2 Clostridium sp 7 3 54FAA, a genome-scale metabolic model of Clostridium sp 7 3 54FAA, version 2.01: 9 reactions and 14 genes.

1. Citrate Lyase, EC 4.1.3.6
   Citrate -> Acetate + Oxaloacetate  (cytosol)
   Genes: (HMPREF1020_RS20145 or HMPREF1020_RS24450 or HMPREF1020_RS11185) or (HMPREF1020_RS20175 or HMPREF1020_RS11180 or HMPREF1020_RS24445) or (HMPREF1020_RS24455 or HMPREF1020_RS11190 or HMPREF1020_RS20150)
   Rhea 10763; KEGG R00362; MetaNetX MNXR96731

2. phosphoenolpyruvate carboxykinase, EC 4.1.1.49
   ATP + Oxaloacetate <-> ADP + CO2 + Phosphoenolpyruvate  (cytosol)
   Genes: HMPREF1020_RS07615
   MetaNetX MNXR4383

3. pyruvate carboxylase, EC 6.4.1.1
   ATP + Bicarbonate + Pyruvate -> ADP + H+ + Oxaloacetate + phosphate  (cytosol)
   Genes: HMPREF1020_RS10090
   MetaNetX MNXR4112

4. fumarate reductase, EC 1.3.99.1
   Fumarate + Menaquinol 8 -> Menaquinone 8 + Succinate  (cytosol)
   Genes: unknown genes and HMPREF1020_RS06280 and unknown genes
   MetaNetX MNXR26704

5. succinate dehydrogenase, EC 1.3.5.2
   FAD + Succinate <-> FADH2 + Fumarate  (cytosol)
   Genes: HMPREF1020_RS06280
   MetaNetX MNXR82874

6. fumarate reductase, EC 1.3.99.1
   2-Demethylmenaquinol 8 + Fumarate -> 2-Demethylmenaquinone 8 + Succinate  (cytosol)
   Genes: unknown genes and HMPREF1020_RS06280 and unknown genes
   MetaNetX MNXR69006

7. succinate dehydrogenase (irreversible), EC 1.3.5.2
   Ubiquinone-8 + Succinate -> Fumarate + Ubiquinol-8  (cytosol)
   Genes: unknown genes and HMPREF1020_RS06280 and unknown gene
   MetaNetX MNXR69008

8. fumarate reductase, EC 1.3.99.1
   Fumarate + Ubiquinol-8 -> Ubiquinone-8 + Succinate  (cytosol)

9. Fumarase, EC 4.2.1.2
   Fumarate + H2O <-> L-malate  (cytosol)
   Genes: HMPREF1020_RS23545 or HMPREF1020_RS23550
   Rhea 12463; KEGG R01082; MetaNetX MNXR99705

Genes: HMPREF1020_RS20145, HMPREF1020_RS24450, HMPREF1020_RS11185, HMPREF1020_RS20175, HMPREF1020_RS11180, HMPREF1020_RS24445, HMPREF1020_RS24455, HMPREF1020_RS11190, HMPREF1020_RS20150, HMPREF1020_RS06280, HMPREF1020_RS23545, HMPREF1020_RS23550, HMPREF1020_RS10090, HMPREF1020_RS07615

Subsystem: Citric acid cycle